Metabolic pathways - Zymomonas mobilis subsp. mobilis CP4 = NRRL B-14023 (part 3 of 5)
KEGG pathway zmi01100
Organism: Zymomonas mobilis subsp. mobilis CP4 = NRRL B-14023 (Prokaryotes > Bacteria > Alphaproteobacteria > Zymomonas)
Projected from a reference pathway through KEGG orthologs, so not all of it need apply to this organism.

Heme biosynthesis, plants and bacteria, glutamate => heme (module M00121, partly present):
6) Hydroxymethylbilane <=> Uroporphyrinogen III. Hydroxymethylbilane <=> Uroporphyrinogen III + H2O (R03165, EC 4.2.1.75). Catalysed by uroporphyrinogen-III synthase: ZCP4_1280.
7) Uroporphyrinogen III <=> Coproporphyrinogen III. Uroporphyrinogen III <=> Coproporphyrinogen III + 4 CO2 (R03197, EC 4.1.1.37). Catalysed by uroporphyrinogen decarboxylase: ZCP4_1217.
8) Coproporphyrinogen III <=> Protoporphyrinogen IX. Coproporphyrinogen III + Oxygen <=> Protoporphyrinogen IX + 2 CO2 + 2 H2O (R03220, EC 1.3.3.3). Catalysed by coproporphyrinogen III oxidase: ZCP4_0363. Alternatively: Coproporphyrinogen III + 2 S-Adenosyl-L-methionine <=> Protoporphyrinogen IX + 2 CO2 + 2 L-Methionine + 2 5'-Deoxyadenosine (R06895, EC 1.3.98.3). Catalysed by oxygen-independent coproporphyrinogen III oxidase: ZCP4_1761.
9) Protoporphyrinogen IX <=> Protoporphyrin. Protoporphyrinogen IX + 3 Acceptor <=> Protoporphyrin + 3 Reduced acceptor (R12605, EC 1.3.99.-). Catalysed by protoporphyrinogen IX oxidase: ZCP4_1218.
10) Protoporphyrin <=> Heme. Protoporphyrin + Fe2+ <=> Heme + 2 H+ (R00310, EC 4.98.1.1). Catalysed by protoporphyrin/coproporphyrin ferrochelatase: ZCP4_0956.

Riboflavin biosynthesis, plants and bacteria, GTP => riboflavin/FMN/FAD (module M00125, partly present):
1) GTP <=> 2,5-Diamino-6-(5-phospho-D-ribosylamino)pyrimidin-4(3H)-one. GTP + 4 H2O <=> Formate + 2,5-Diamino-6-(5-phospho-D-ribosylamino)pyrimidin-4(3H)-one + 2 Orthophosphate (R00425, EC 3.5.4.25). Catalysed by GTP cyclohydrolase II: ZCP4_1464; 3,4-dihydroxy 2-butanone 4-phosphate synthase / GTP cyclohydrolase II: ZCP4_0809.
2) 2,5-Diamino-6-(5-phospho-D-ribosylamino)pyrimidin-4(3H)-one <=> 5-Amino-6-(5'-phosphoribosylamino)uracil. 2,5-Diamino-6-(5-phospho-D-ribosylamino)pyrimidin-4(3H)-one + H2O <=> 5-Amino-6-(5'-phosphoribosylamino)uracil + Ammonia (R03459, EC 3.5.4.26). Catalysed by diaminohydroxyphosphoribosylaminopyrimidine deaminase / 5-amino-6-(5-phosphoribosylamino)uracil reductase: ZCP4_0807.
3) 5-Amino-6-(5'-phosphoribosylamino)uracil <=> 5-Amino-6-(5'-phospho-D-ribitylamino)uracil. 5-Amino-6-(5'-phospho-D-ribitylamino)uracil + NADP+ <=> 5-Amino-6-(5'-phosphoribosylamino)uracil + NADPH + H+ (R03458, EC 1.1.1.193). Catalysed by diaminohydroxyphosphoribosylaminopyrimidine deaminase / 5-amino-6-(5-phosphoribosylamino)uracil reductase: ZCP4_0807.
4) 5-Amino-6-(5'-phospho-D-ribitylamino)uracil <=> 5-Amino-6-(1-D-ribitylamino)uracil. Reaction R07280. No gene is listed for this step.
5) New starting compound: D-Ribulose 5-phosphate <=> L-3,4-Dihydroxybutan-2-one 4-phosphate. D-Ribulose 5-phosphate <=> L-3,4-Dihydroxybutan-2-one 4-phosphate + Formate (R07281, EC 4.1.99.12). Catalysed by 3,4-dihydroxy 2-butanone 4-phosphate synthase / GTP cyclohydrolase II: ZCP4_0809.
6) 5-Amino-6-(1-D-ribitylamino)uracil + L-3,4-Dihydroxybutan-2-one 4-phosphate <=> 6,7-Dimethyl-8-(D-ribityl)lumazine. 5-Amino-6-(1-D-ribitylamino)uracil + L-3,4-Dihydroxybutan-2-one 4-phosphate <=> 6,7-Dimethyl-8-(D-ribityl)lumazine + 2 H2O + Orthophosphate (R04457, EC 2.5.1.78). Catalysed by 6,7-dimethyl-8-ribityllumazine synthase: ZCP4_0810.
7) 6,7-Dimethyl-8-(D-ribityl)lumazine <=> Riboflavin. 2 6,7-Dimethyl-8-(D-ribityl)lumazine <=> Riboflavin + 5-Amino-6-(1-D-ribitylamino)uracil (R00066, EC 2.5.1.9). Catalysed by riboflavin synthase: ZCP4_0808.
8) Riboflavin <=> FMN. ATP + Riboflavin <=> ADP + FMN (R00549, EC 2.7.1.26). Catalysed by riboflavin kinase / FMN adenylyltransferase: ZCP4_0942.
9) FMN <=> FAD. ATP + FMN <=> Diphosphate + FAD (R00161, EC 2.7.7.2). Catalysed by riboflavin kinase / FMN adenylyltransferase: ZCP4_0942.

C5 isoprenoid biosynthesis, non-mevalonate pathway (module M00096, partly present):
1) D-Glyceraldehyde 3-phosphate + Pyruvate <=> 1-Deoxy-D-xylulose 5-phosphate. Pyruvate + D-Glyceraldehyde 3-phosphate <=> 1-Deoxy-D-xylulose 5-phosphate + CO2 (R05636, EC 2.2.1.7). Catalysed by 1-deoxy-D-xylulose-5-phosphate synthase: ZCP4_0096, ZCP4_1560.
2) 1-Deoxy-D-xylulose 5-phosphate <=> 2-C-Methyl-D-erythritol 4-phosphate. 2-C-Methyl-D-erythritol 4-phosphate + NADP+ <=> 1-Deoxy-D-xylulose 5-phosphate + NADPH + H+ (R05688, EC 1.1.1.267). Catalysed by 1-deoxy-D-xylulose-5-phosphate reductoisomerase: ZCP4_0181.
3) 2-C-Methyl-D-erythritol 4-phosphate <=> 4-(Cytidine 5'-diphospho)-2-C-methyl-D-erythritol. 2-C-Methyl-D-erythritol 4-phosphate + CTP <=> 4-(Cytidine 5'-diphospho)-2-C-methyl-D-erythritol + Diphosphate (R05633, EC 2.7.7.60). Catalysed by 2-C-methyl-D-erythritol 4-phosphate cytidylyltransferase / 2-C-methyl-D-erythritol 2,4-cyclodiphosphate synthase: ZCP4_0203.
4) 4-(Cytidine 5'-diphospho)-2-C-methyl-D-erythritol <=> 2-Phospho-4-(cytidine 5'-diphospho)-2-C-methyl-D-erythritol. 4-(Cytidine 5'-diphospho)-2-C-methyl-D-erythritol + ATP <=> 2-Phospho-4-(cytidine 5'-diphospho)-2-C-methyl-D-erythritol + ADP (R05634, EC 2.7.1.148). Catalysed by 4-diphosphocytidyl-2-C-methyl-D-erythritol kinase: ZCP4_0152.
5) 2-Phospho-4-(cytidine 5'-diphospho)-2-C-methyl-D-erythritol <=> 2-C-Methyl-D-erythritol 2,4-cyclodiphosphate. 2-Phospho-4-(cytidine 5'-diphospho)-2-C-methyl-D-erythritol <=> 2-C-Methyl-D-erythritol 2,4-cyclodiphosphate + CMP (R05637, EC 4.6.1.12). Catalysed by 2-C-methyl-D-erythritol 4-phosphate cytidylyltransferase / 2-C-methyl-D-erythritol 2,4-cyclodiphosphate synthase: ZCP4_0203.
6) 2-C-Methyl-D-erythritol 2,4-cyclodiphosphate <=> 1-Hydroxy-2-methyl-2-butenyl 4-diphosphate. 2-C-Methyl-D-erythritol 2,4-cyclodiphosphate + 2 Reduced ferredoxin <=> 1-Hydroxy-2-methyl-2-butenyl 4-diphosphate + H2O + 2 Oxidized ferredoxin (R08689, EC 1.17.7.1). Catalysed by (E)-4-hydroxy-3-methylbut-2-enyl-diphosphate synthase: ZCP4_1065. Alternatively: 1-Hydroxy-2-methyl-2-butenyl 4-diphosphate + H2O + Oxidized flavodoxin <=> 2-C-Methyl-D-erythritol 2,4-cyclodiphosphate + Reduced flavodoxin (R10859, EC 1.17.7.3). Catalysed by (E)-4-hydroxy-3-methylbut-2-enyl-diphosphate synthase: ZCP4_1065.
7) 1-Hydroxy-2-methyl-2-butenyl 4-diphosphate <=> Isopentenyl diphosphate. 1-Hydroxy-2-methyl-2-butenyl 4-diphosphate + 2 Reduced ferredoxin + 2 H+ <=> Isopentenyl diphosphate + 2 Oxidized ferredoxin + H2O (R05884, EC 1.17.7.4). Catalysed by 4-hydroxy-3-methylbut-2-en-1-yl diphosphate reductase: ZCP4_0436.
8) Isopentenyl diphosphate <=> Dimethylallyl diphosphate. Reaction R01123. No gene is listed for this step.

De novo pyrimidine biosynthesis, glutamine (+ PRPP) => UMP (module M00051, partly present):
1) L-Glutamine <=> Carbamoyl phosphate. 2 ATP + L-Glutamine + HCO3- + H2O <=> 2 ADP + Orthophosphate + L-Glutamate + Carbamoyl phosphate (R00575, EC 6.3.5.5). Catalysed by carbamoyl-phosphate synthase large subunit: ZCP4_1543; carbamoyl-phosphate synthase small subunit: ZCP4_1542.
2) Carbamoyl phosphate <=> N-Carbamoyl-L-aspartate. Carbamoyl phosphate + L-Aspartate <=> Orthophosphate + N-Carbamoyl-L-aspartate (R01397, EC 2.1.3.2). Catalysed by aspartate carbamoyltransferase catalytic subunit: ZCP4_0513.
3) N-Carbamoyl-L-aspartate <=> (S)-Dihydroorotate. (S)-Dihydroorotate + H2O <=> N-Carbamoyl-L-aspartate (R01993, EC 3.5.2.3). Catalysed by dihydroorotase: ZCP4_0512, ZCP4_1473.
4) (S)-Dihydroorotate <=> Orotate. (S)-Dihydroorotate + NAD+ <=> Orotate + H+ + NADH (R01869, EC 1.3.1.14). Catalysed by dihydroorotate dehydrogenase (NAD+) catalytic subunit: ZCP4_1120.
5) Orotate + 5-Phospho-alpha-D-ribose 1-diphosphate <=> Orotidine 5'-phosphate. Orotidine 5'-phosphate + Diphosphate <=> Orotate + 5-Phospho-alpha-D-ribose 1-diphosphate (R01870, EC 2.4.2.10). Catalysed by orotate phosphoribosyltransferase: ZCP4_1456.
6) Orotidine 5'-phosphate <=> UMP. Orotidine 5'-phosphate <=> UMP + CO2 (R00965, EC 4.1.1.23). Catalysed by orotidine-5'-phosphate decarboxylase: ZCP4_0695.

Ubiquinone biosynthesis, prokaryotes, chorismate (+ polyprenyl-PP) => ubiquinol (module M00117, partly present):
1) Chorismate <=> 4-Hydroxybenzoate. Reaction R01302. No gene is listed for this step.
2) 4-Hydroxybenzoate + all-trans-Polyprenyl diphosphate <=> 4-Hydroxy-3-polyprenylbenzoate. all-trans-Polyprenyl diphosphate + 4-Hydroxybenzoate <=> 4-Hydroxy-3-polyprenylbenzoate + Diphosphate (R05000, EC 2.5.1.39). Catalysed by 4-hydroxybenzoate polyprenyltransferase: ZCP4_1712.
3) 4-Hydroxy-3-polyprenylbenzoate <=> 2-Polyprenylphenol. Reaction R04985. No gene is listed for this step.
4) 2-Polyprenylphenol <=> 2-Polyprenyl-6-hydroxyphenol. Reaction R08768. No gene is listed for this step.
5) 2-Polyprenyl-6-hydroxyphenol <=> 2-Polyprenyl-6-methoxyphenol. 2-Polyprenyl-6-hydroxyphenol + S-Adenosyl-L-methionine <=> 2-Polyprenyl-6-methoxyphenol + S-Adenosyl-L-homocysteine (R08769, EC 2.1.1.222). Catalysed by 2-polyprenyl-6-hydroxyphenyl methylase / 3-demethylubiquinone-9 3-methyltransferase: ZCP4_1506.
6) 2-Polyprenyl-6-methoxyphenol <=> 2-Methoxy-6-all-trans-polyprenyl-1,4-benzoquinol. 2-Polyprenyl-6-methoxyphenol + Oxygen <=> 2-Methoxy-6-all-trans-polyprenyl-1,4-benzoquinol + H2O (R12658, EC 1.14.13.-). Catalysed by 2-octaprenyl-6-methoxyphenol hydroxylase: ZCP4_1459.
7) 2-Methoxy-6-all-trans-polyprenyl-1,4-benzoquinol <=> 5-Methoxy-2-methyl-3-(all-trans-polyprenyl)benzene-1,4-diol. S-Adenosyl-L-methionine + 2-Methoxy-6-all-trans-polyprenyl-1,4-benzoquinol <=> S-Adenosyl-L-homocysteine + 5-Methoxy-2-methyl-3-(all-trans-polyprenyl)benzene-1,4-diol (R09737, EC 2.1.1.201). Catalysed by demethylmenaquinone methyltransferase / 2-methoxy-6-polyprenyl-1,4-benzoquinol methylase: ZCP4_0145.
8) 5-Methoxy-2-methyl-3-(all-trans-polyprenyl)benzene-1,4-diol <=> 3-Demethylubiquinol. 5-Methoxy-2-methyl-3-(all-trans-polyprenyl)benzene-1,4-diol + Reduced acceptor + Oxygen <=> 3-Demethylubiquinol + Acceptor + H2O (R12067, EC 1.14.99.60). Catalysed by 3-demethoxyubiquinol 3-hydroxylase: ZCP4_1492.
9) 3-Demethylubiquinol <=> Ubiquinol. S-Adenosyl-L-methionine + 3-Demethylubiquinol <=> S-Adenosyl-L-homocysteine + Ubiquinol (R12657, EC 2.1.1.64). Catalysed by 2-polyprenyl-6-hydroxyphenyl methylase / 3-demethylubiquinone-9 3-methyltransferase: ZCP4_1506.

Siroheme biosynthesis, glutamyl-tRNA => siroheme (module M00846, partly present):
1) L-Glutamyl-tRNA(Glu) <=> (S)-4-Amino-5-oxopentanoate. Reaction R04109. No gene is listed for this step.
2) (S)-4-Amino-5-oxopentanoate <=> 5-Aminolevulinate. Reaction R02272. No gene is listed for this step.
3) 5-Aminolevulinate <=> Porphobilinogen. Reaction R00036 (ZCP4_1303), as in step 4 of module M00121.
4) Porphobilinogen <=> Hydroxymethylbilane. Reaction R00084 (ZCP4_1279), as in step 5 of module M00121.
5) Hydroxymethylbilane <=> Uroporphyrinogen III. Reaction R03165 (ZCP4_1280), as in step 6 of module M00121.
6) Uroporphyrinogen III <=> Precorrin 2. 2 S-Adenosyl-L-methionine + Uroporphyrinogen III <=> 2 S-Adenosyl-L-homocysteine + Precorrin 2 (R03194, EC 2.1.1.107). Catalysed by uroporphyrin-III C-methyltransferase / precorrin-2 dehydrogenase / sirohydrochlorin ferrochelatase: ZCP4_1211; uroporphyrin-III C-methyltransferase: ZCP4_0068.
7) Precorrin 2 <=> Sirohydrochlorin. Precorrin 2 + NAD+ <=> Sirohydrochlorin + NADH + H+ (R03947, EC 1.3.1.76). Catalysed by uroporphyrin-III C-methyltransferase / precorrin-2 dehydrogenase / sirohydrochlorin ferrochelatase: ZCP4_1211.
8) Sirohydrochlorin <=> Siroheme. Siroheme + 2 H+ <=> Fe2+ + Sirohydrochlorin (R02864, EC 4.99.1.4). Catalysed by uroporphyrin-III C-methyltransferase / precorrin-2 dehydrogenase / sirohydrochlorin ferrochelatase: ZCP4_1211.

Ubiquinone biosynthesis, O2-independent, prokaryotes, chorismate (+ polyprenyl-PP) => ubiquinol (module M00989, partly present):
1) Chorismate <=> 4-Hydroxybenzoate. Reaction R01302. No gene is listed for this step.
2) 4-Hydroxybenzoate + all-trans-Polyprenyl diphosphate <=> 4-Hydroxy-3-polyprenylbenzoate. Reaction R05000 (ZCP4_1712), as in step 2 of module M00117.
3) 4-Hydroxy-3-polyprenylbenzoate <=> 2-Polyprenylphenol. Reaction R04985. No gene is listed for this step.
4) 2-Polyprenylphenol <=> 2-Polyprenyl-6-hydroxyphenol. 2-Polyprenylphenol + Prephenate + Acceptor <=> 2-Polyprenyl-6-hydroxyphenol + Phenylpyruvate + CO2 + Reduced acceptor (R13439, EC 1.97.1.15). Catalysed by 2-(all-trans-polyprenyl)phenol 6-hydroxylase (prephenate) UbiU: ZCP4_1256; 2-(all-trans-polyprenyl)phenol 6-hydroxylase (prephenate) UbiV: ZCP4_1257.
5) 2-Polyprenyl-6-hydroxyphenol <=> 2-Polyprenyl-6-methoxyphenol. Reaction R08769 (ZCP4_1506), as in step 5 of module M00117.
6) 2-Polyprenyl-6-methoxyphenol <=> 2-Methoxy-6-all-trans-polyprenyl-1,4-benzoquinol. 2-Polyprenyl-6-methoxyphenol + Prephenate + Acceptor <=> 2-Methoxy-6-all-trans-polyprenyl-1,4-benzoquinol + Phenylpyruvate + CO2 + Reduced acceptor (R13440, EC 1.97.1.15). Catalysed by 2-(all-trans-polyprenyl)phenol 6-hydroxylase (prephenate) UbiU: ZCP4_1256; 2-(all-trans-polyprenyl)phenol 6-hydroxylase (prephenate) UbiV: ZCP4_1257.
7) 2-Methoxy-6-all-trans-polyprenyl-1,4-benzoquinol <=> 5-Methoxy-2-methyl-3-(all-trans-polyprenyl)benzene-1,4-diol. Reaction R09737 (ZCP4_0145), as in step 7 of module M00117.
8) 5-Methoxy-2-methyl-3-(all-trans-polyprenyl)benzene-1,4-diol <=> 3-Demethylubiquinol. 5-Methoxy-2-methyl-3-(all-trans-polyprenyl)benzene-1,4-diol + Prephenate + Acceptor <=> 3-Demethylubiquinol + Phenylpyruvate + CO2 + Reduced acceptor (R13441, EC 1.97.1.15). Catalysed by 2-(all-trans-polyprenyl)phenol 6-hydroxylase (prephenate) UbiU: ZCP4_1256; 2-(all-trans-polyprenyl)phenol 6-hydroxylase (prephenate) UbiV: ZCP4_1257.
9) 3-Demethylubiquinol <=> Ubiquinol. Reaction R12657 (ZCP4_1506), as in step 9 of module M00117.

Thiamine biosynthesis, prokaryotes, AIR (+ DXP/tyrosine) => TMP/TPP (module M00127, partly present):
1) Sulfur-carrier protein <=> Adenylyl-[sulfur-carrier protein]. Reaction R07459. No gene is listed for this step.
2) Adenylyl-[sulfur-carrier protein] <=> Thiocarboxy-[sulfur-carrier protein]. Reaction R07461. No gene is listed for this step.
3) New starting compound: L-Tyrosine <=> Iminoglycine. Reaction R10246. No gene is listed for this step.
4) 1-Deoxy-D-xylulose 5-phosphate + Iminoglycine + Thiocarboxy-[sulfur-carrier protein] <=> 2-[(2R,5Z)-2-Carboxy-4-methylthiazol-5(2H)-ylidene]ethyl phosphate. 1-Deoxy-D-xylulose 5-phosphate + Iminoglycine + Thiocarboxy-[sulfur-carrier protein] <=> 2-[(2R,5Z)-2-Carboxy-4-methylthiazol-5(2H)-ylidene]ethyl phosphate + Sulfur-carrier protein + 2 H2O (R10247, EC 2.8.1.10). Catalysed by thiazole synthase: ZCP4_0560.
5) 2-[(2R,5Z)-2-Carboxy-4-methylthiazol-5(2H)-ylidene]ethyl phosphate <=> 2-(2-Carboxy-4-methylthiazol-5-yl)ethyl phosphate. Reaction R09977. No gene is listed for this step.
6) New starting compound: Aminoimidazole ribotide <=> 4-Amino-2-methyl-5-(phosphooxymethyl)pyrimidine. Aminoimidazole ribotide + S-Adenosyl-L-methionine <=> 4-Amino-2-methyl-5-(phosphooxymethyl)pyrimidine + 5'-Deoxyadenosine + L-Methionine + Formate + CO (R03472, EC 4.1.99.17). Catalysed by phosphomethylpyrimidine synthase: ZCP4_1074.
7) 4-Amino-2-methyl-5-(phosphooxymethyl)pyrimidine <=> 4-Amino-5-hydroxymethyl-2-methylpyrimidine diphosphate. ATP + 4-Amino-2-methyl-5-(phosphooxymethyl)pyrimidine <=> ADP + 4-Amino-5-hydroxymethyl-2-methylpyrimidine diphosphate (R04509, EC 2.7.4.7). Catalysed by hydroxymethylpyrimidine/phosphomethylpyrimidine kinase: ZCP4_0316.
8) 4-Amino-5-hydroxymethyl-2-methylpyrimidine diphosphate + 2-(2-Carboxy-4-methylthiazol-5-yl)ethyl phosphate <=> Thiamin monophosphate. 4-Amino-5-hydroxymethyl-2-methylpyrimidine diphosphate + 2-(2-Carboxy-4-methylthiazol-5-yl)ethyl phosphate <=> Thiamin monophosphate + Diphosphate + CO2 (R10712, EC 2.5.1.3). Catalysed by thiamine-phosphate pyrophosphorylase: ZCP4_0933, ZCP4_1706.
9) Thiamin monophosphate <=> Thiamin diphosphate. ATP + Thiamin monophosphate <=> ADP + Thiamin diphosphate (R00617, EC 2.7.4.16). Catalysed by thiamine-monophosphate kinase: ZCP4_1603.

Pyridoxal phosphate biosynthesis, erythrose-4P => pyridoxal-P (module M00124, partly present):
1) D-Erythrose 4-phosphate <=> 4-Phospho-D-erythronate. Reaction R01825. No gene is listed for this step.
2) 4-Phospho-D-erythronate <=> 2-Oxo-3-hydroxy-4-phosphobutanoate. Reaction R04210. No gene is listed for this step.
3) 2-Oxo-3-hydroxy-4-phosphobutanoate <=> O-Phospho-4-hydroxy-L-threonine. O-Phospho-4-hydroxy-L-threonine + 2-Oxoglutarate <=> 2-Oxo-3-hydroxy-4-phosphobutanoate + L-Glutamate (R05085, EC 2.6.1.52). Catalysed by phosphoserine aminotransferase: ZCP4_1478.
4) O-Phospho-4-hydroxy-L-threonine <=> 2-Amino-3-oxo-4-phosphonooxybutyrate. O-Phospho-4-hydroxy-L-threonine + NAD+ <=> 2-Amino-3-oxo-4-phosphonooxybutyrate + NADH + H+ (R05681, EC 1.1.1.262). Catalysed by 4-hydroxythreonine-4-phosphate dehydrogenase: ZCP4_0038.
5) 2-Amino-3-oxo-4-phosphonooxybutyrate <=> 3-Amino-2-oxopropyl phosphate. 2-Amino-3-oxo-4-phosphonooxybutyrate <=> 3-Amino-2-oxopropyl phosphate + CO2 (R07406, EC 1.1.1.262). Catalysed by 4-hydroxythreonine-4-phosphate dehydrogenase: ZCP4_0038.
6) 3-Amino-2-oxopropyl phosphate <=> Pyridoxine phosphate. 3-Amino-2-oxopropyl phosphate + 1-Deoxy-D-xylulose 5-phosphate <=> Pyridoxine phosphate + Orthophosphate + 2 H2O (R05838, EC 2.6.99.2). Catalysed by pyridoxine 5-phosphate synthase: ZCP4_1455.
7) Pyridoxine phosphate <=> Pyridoxal phosphate. Pyridoxine phosphate + Oxygen <=> Hydrogen peroxide + Pyridoxal phosphate (R00278, EC 1.4.3.5). Catalysed by pyridoxamine 5'-phosphate oxidase: ZCP4_0460.

Guanine ribonucleotide biosynthesis, IMP => GDP,GTP (module M00050, partly present):
1) IMP <=> Xanthosine 5'-phosphate. IMP + NAD+ + H2O <=> Xanthosine 5'-phosphate + NADH + H+ (R01130, EC 1.1.1.205). Catalysed by IMP dehydrogenase: ZCP4_0030.
2) Xanthosine 5'-phosphate <=> GMP. ATP + Xanthosine 5'-phosphate + Ammonia <=> AMP + Diphosphate + GMP (R01230, EC 6.3.5.2). Catalysed by GMP synthase (glutamine-hydrolysing): ZCP4_0072, ZCP4_1326. Alternatively: ATP + Xanthosine 5'-phosphate + L-Glutamine + H2O <=> AMP + Diphosphate + GMP + L-Glutamate (R01231, EC 6.3.5.2). Catalysed by GMP synthase (glutamine-hydrolysing): ZCP4_0072, ZCP4_1326.
3) GMP <=> GDP. ATP + GMP <=> ADP + GDP (R00332, EC 2.7.4.8). Catalysed by guanylate kinase: ZCP4_0843.
4) GDP <=> GTP. Reaction R00330. No gene is listed for this step.

Deoxyribonucleotide biosynthesis, ADP/GDP/CDP/UDP => dATP/dGTP/dCTP/dUTP (module M00053, partly present):
1) ADP <=> dADP. dADP + Thioredoxin disulfide + H2O <=> Thioredoxin + ADP (R02017, EC 1.17.4.1). Catalysed by ribonucleoside-diphosphate reductase alpha chain: ZCP4_0284; ribonucleoside-diphosphate reductase beta chain: ZCP4_0834.
2) dADP <=> dATP. Reaction R01137. No gene is listed for this step.
3) New starting compound: GDP <=> dGDP. dGDP + Thioredoxin disulfide + H2O <=> GDP + Thioredoxin (R02019, EC 1.17.4.1). Catalysed by ribonucleoside-diphosphate reductase alpha chain: ZCP4_0284; ribonucleoside-diphosphate reductase beta chain: ZCP4_0834.
4) dGDP <=> dGTP. Reaction R01857. No gene is listed for this step.
5) New starting compound: CDP <=> dCDP. dCDP + Thioredoxin disulfide + H2O <=> Thioredoxin + CDP (R02024, EC 1.17.4.1). Catalysed by ribonucleoside-diphosphate reductase alpha chain: ZCP4_0284; ribonucleoside-diphosphate reductase beta chain: ZCP4_0834.
6) dCDP <=> dCTP. Reaction R02326. No gene is listed for this step.
7) New starting compound: UDP <=> dUDP. dUDP + Thioredoxin disulfide + H2O <=> Thioredoxin + UDP (R02018, EC 1.17.4.1). Catalysed by ribonucleoside-diphosphate reductase alpha chain: ZCP4_0284; ribonucleoside-diphosphate reductase beta chain: ZCP4_0834.
8) dUDP <=> dUTP. Reaction R02331. No gene is listed for this step.

Pyrimidine deoxyribonucleotide biosynthesis, UDP => dTTP (module M00938, partly present):
1) UDP <=> dUDP. Reaction R02018 (ZCP4_0284, ZCP4_0834), as in step 7 of module M00053.
2) dUDP <=> dUTP. Reaction R02331. No gene is listed for this step.
3) dUTP <=> dUMP. dUTP + H2O <=> dUMP + Diphosphate (R02100, EC 3.6.1.23). Catalysed by dUTP diphosphatase: ZCP4_0142.
4) dUMP <=> dTMP. dUMP + 5,10-Methylenetetrahydrofolate <=> Dihydrofolate + dTMP (R02101, EC 2.1.1.45). Catalysed by thymidylate synthase: ZCP4_1413.
5) dTMP <=> dTDP. ATP + dTMP <=> ADP + dTDP (R02094, EC 2.7.4.9). Catalysed by dTMP kinase: ZCP4_0236.
6) dTDP <=> dTTP. Reaction R02093. No gene is listed for this step.

Adenine ribonucleotide degradation, AMP => Urate (module M00958, partly present):
1) AMP <=> IMP. Reaction R00181. No gene is listed for this step.
2) IMP <=> Inosine. IMP + H2O <=> Inosine + Orthophosphate (R01126, EC 3.1.3.5). Catalysed by 5'/3'-nucleotidase: ZCP4_0331.
3) From the substrate of step 1: AMP <=> Adenosine. AMP + H2O <=> Adenosine + Orthophosphate (R00183, EC 3.1.3.5). Catalysed by 5'/3'-nucleotidase: ZCP4_0331.
4) Adenosine <=> Inosine. Adenosine + H2O <=> Inosine + Ammonia (R01560, EC 3.5.4.4). Catalysed by adenosine deaminase: ZCP4_0637; purine-nucleoside/S-methyl-5'-thioadenosine phosphorylase / adenosine deaminase: ZCP4_1440.
5) Inosine <=> Hypoxanthine. Inosine + Orthophosphate <=> Hypoxanthine + alpha-D-Ribose 1-phosphate (R01863, EC 2.4.2.1). Catalysed by purine-nucleoside/S-methyl-5'-thioadenosine phosphorylase / adenosine deaminase: ZCP4_1440.
6) Hypoxanthine <=> Xanthine. Reaction R01768 or R01769. No gene is listed for this step.
7) Xanthine <=> Urate. Reaction R02103 or R02107. No gene is listed for this step.

Tyrosine biosynthesis, chorismate => HPP => tyrosine (module M00025, partly present):
1) Chorismate <=> Prephenate. Reaction R01715 (ZCP4_0717), as in step 1 of module M00024.
2) Prephenate <=> 3-(4-Hydroxyphenyl)pyruvate. Prephenate + NAD+ <=> 3-(4-Hydroxyphenyl)pyruvate + CO2 + NADH + H+ (R01728, EC 1.3.1.12). Catalysed by cyclohexadieny/prephenate dehydrogenase: ZCP4_0855.
3) 3-(4-Hydroxyphenyl)pyruvate <=> L-Tyrosine. L-Tyrosine + 2-Oxoglutarate <=> 3-(4-Hydroxyphenyl)pyruvate + L-Glutamate (R00734, EC 2.6.1.1, 2.6.1.57, 2.6.1.9). Catalysed by aspartate aminotransferase: ZCP4_0928; histidinol-phosphate aminotransferase: ZCP4_0718, ZCP4_0854, ZCP4_1215; aromatic-amino-acid transaminase: ZCP4_0378.

Adenine ribonucleotide biosynthesis, IMP => ADP,ATP (module M00049, partly present):
1) IMP <=> N6-(1,2-Dicarboxyethyl)-AMP. GTP + IMP + L-Aspartate <=> GDP + Orthophosphate + N6-(1,2-Dicarboxyethyl)-AMP (R01135, EC 6.3.4.4). Catalysed by adenylosuccinate synthase: ZCP4_1475.
2) N6-(1,2-Dicarboxyethyl)-AMP <=> AMP. N6-(1,2-Dicarboxyethyl)-AMP <=> Fumarate + AMP (R01083, EC 4.3.2.2). Catalysed by adenylosuccinate lyase: ZCP4_0630.
3) AMP <=> ADP. ATP + AMP <=> 2 ADP (R00127, EC 2.7.4.3). Catalysed by adenylate kinase: ZCP4_0743.
4) ADP <=> ATP. Reaction R00331. No gene is listed for this step.

Pyrimidine ribonucleotide biosynthesis, UMP => UDP/UTP,CDP/CTP (module M00052, partly present):
1) UMP <=> UDP. ATP + UMP <=> ADP + UDP (R00158, EC 2.7.4.22). Catalysed by uridylate kinase: ZCP4_0177.
2) UDP <=> UTP. Reaction R00156. No gene is listed for this step.
3) UTP <=> CTP. ATP + UTP + Ammonia <=> ADP + Orthophosphate + CTP (R00571, EC 6.3.4.2). Catalysed by CTP synthase: ZCP4_0818. Alternatively: ATP + UTP + L-Glutamine + H2O <=> ADP + Orthophosphate + CTP + L-Glutamate (R00573, EC 6.3.4.2). Catalysed by CTP synthase: ZCP4_0818.
4) CTP <=> CDP. Reaction R00570. No gene is listed for this step.

CMP-KDO biosynthesis, ribulose-5P => CMP-KDO (module M00063, partly present):
1) D-Ribulose 5-phosphate <=> D-Arabinose 5-phosphate. D-Arabinose 5-phosphate <=> D-Ribulose 5-phosphate (R01530, EC 5.3.1.13). Catalysed by arabinose-5-phosphate isomerase: ZCP4_1621.
2) D-Arabinose 5-phosphate <=> 3-Deoxy-D-manno-octulosonate 8-phosphate. 3-Deoxy-D-manno-octulosonate 8-phosphate + Orthophosphate <=> Phosphoenolpyruvate + D-Arabinose 5-phosphate + H2O (R03254, EC 2.5.1.55). Catalysed by 2-dehydro-3-deoxyphosphooctonate aldolase (KDO 8-P synthase): ZCP4_1658.
3) 3-Deoxy-D-manno-octulosonate 8-phosphate <=> 3-Deoxy-D-manno-octulosonate. Reaction R03350. No gene is listed for this step.
4) 3-Deoxy-D-manno-octulosonate <=> CMP-3-deoxy-D-manno-octulosonate. CTP + 3-Deoxy-D-manno-octulosonate <=> Diphosphate + CMP-3-deoxy-D-manno-octulosonate (R03351, EC 2.7.7.38). Catalysed by 3-deoxy-manno-octulosonate cytidylyltransferase (CMP-KDO synthetase): ZCP4_1657.

Pantothenate biosynthesis, valine/L-aspartate => pantothenate (module M00119, partly present):
1) L-Valine <=> 3-Methyl-2-oxobutanoic acid. Reaction R01214 (ZCP4_0402, ZCP4_1124), as in step 5 of module M00019.
2) 3-Methyl-2-oxobutanoic acid <=> 2-Dehydropantoate. 5,10-Methylenetetrahydrofolate + 3-Methyl-2-oxobutanoic acid + H2O <=> Tetrahydrofolate + 2-Dehydropantoate (R01226, EC 2.1.2.11). Catalysed by 3-methyl-2-oxobutanoate hydroxymethyltransferase: ZCP4_1238.
3) 2-Dehydropantoate <=> (R)-Pantoate. Reaction R02472. No gene is listed for this step.
4) New starting compound: L-Aspartate <=> beta-Alanine. Reaction R00489. No gene is listed for this step.
5) (R)-Pantoate + beta-Alanine <=> Pantothenate. ATP + (R)-Pantoate + beta-Alanine <=> AMP + Diphosphate + Pantothenate (R02473, EC 6.3.2.1). Catalysed by pantoate--beta-alanine ligase: ZCP4_1237.

Isoleucine biosynthesis, pyruvate => 2-oxobutanoate (module M00535, partly present):
1) Pyruvate <=> (R)-2-Methylmalate. Reaction R07399. No gene is listed for this step.
2) (R)-2-Methylmalate <=> 2-Methylmaleate. (R)-2-Methylmalate <=> 2-Methylmaleate + H2O (R03896, EC 4.2.1.35). Catalysed by 3-isopropylmalate/(R)-2-methylmalate dehydratase large subunit: ZCP4_1134; 3-isopropylmalate/(R)-2-methylmalate dehydratase small subunit: ZCP4_1133.
3) 2-Methylmaleate <=> D-erythro-3-Methylmalate. 2-Methylmaleate + H2O <=> D-erythro-3-Methylmalate (R03898, EC 4.2.1.35). Catalysed by 3-isopropylmalate/(R)-2-methylmalate dehydratase large subunit: ZCP4_1134; 3-isopropylmalate/(R)-2-methylmalate dehydratase small subunit: ZCP4_1133.
4) D-erythro-3-Methylmalate <=> 2-Oxobutanoate. 2-Oxobutanoate + CO2 + NADH + H+ <=> D-erythro-3-Methylmalate + NAD+ (R00994, EC 1.1.1.85). Catalysed by 3-isopropylmalate dehydrogenase: ZCP4_0615.

Arginine succinyltransferase pathway, arginine => glutamate (module M00879, partly present):
1) L-Arginine <=> N2-Succinyl-L-arginine. Succinyl-CoA + L-Arginine <=> CoA + N2-Succinyl-L-arginine (R00832, EC 2.3.1.109). Catalysed by arginine N-succinyltransferase: ZCP4_0635.
2) N2-Succinyl-L-arginine <=> N2-Succinyl-L-ornithine. N2-Succinyl-L-arginine + 2 H2O <=> N2-Succinyl-L-ornithine + CO2 + 2 Ammonia (R04189, EC 3.5.3.23). Catalysed by succinylarginine dihydrolase: ZCP4_0161.
3) N2-Succinyl-L-ornithine <=> N-Succinyl-L-glutamate 5-semialdehyde. Reaction R04217. No gene is listed for this step.
4) N-Succinyl-L-glutamate 5-semialdehyde <=> N-Succinyl-L-glutamate. N-Succinyl-L-glutamate 5-semialdehyde + NAD+ + H2O <=> N-Succinyl-L-glutamate + NADH + H+ (R05049, EC 1.2.1.71). Catalysed by succinylglutamic semialdehyde dehydrogenase: ZCP4_0067.
5) N-Succinyl-L-glutamate <=> L-Glutamate. Reaction R00411. No gene is listed for this step.

Guanine ribonucleotide degradation, GMP => Urate (module M00959, partly present):
1) GMP <=> Guanosine. GMP + H2O <=> Guanosine + Orthophosphate (R01227, EC 3.1.3.5). Catalysed by 5'/3'-nucleotidase: ZCP4_0331.
2) Guanosine <=> Guanine. Guanosine + Orthophosphate <=> Guanine + alpha-D-Ribose 1-phosphate (R02147, EC 2.4.2.1). Catalysed by purine-nucleoside/S-methyl-5'-thioadenosine phosphorylase / adenosine deaminase: ZCP4_1440.
3) Guanine <=> Xanthine. Guanine + H2O <=> Xanthine + Ammonia (R01676, EC 3.5.4.3). Catalysed by guanine deaminase: ZCP4_0376.
4) Xanthine <=> Urate. Reaction R02103 or R02107. No gene is listed for this step.

Thiamine salvage pathway, HMP/HET => TMP (module M00899, partly present):
1) 5-(2-Hydroxyethyl)-4-methylthiazole <=> 4-Methyl-5-(2-phosphooxyethyl)thiazole. Reaction R04448. No gene is listed for this step.
2) New starting compound: 4-Amino-5-hydroxymethyl-2-methylpyrimidine <=> 4-Amino-2-methyl-5-(phosphooxymethyl)pyrimidine. ATP + 4-Amino-5-hydroxymethyl-2-methylpyrimidine <=> ADP + 4-Amino-2-methyl-5-(phosphooxymethyl)pyrimidine (R03471, EC 2.7.1.49). Catalysed by hydroxymethylpyrimidine/phosphomethylpyrimidine kinase: ZCP4_0316.
3) 4-Amino-2-methyl-5-(phosphooxymethyl)pyrimidine <=> 4-Amino-5-hydroxymethyl-2-methylpyrimidine diphosphate. Reaction R04509 (ZCP4_0316), as in step 7 of module M00127.
4) 4-Amino-5-hydroxymethyl-2-methylpyrimidine diphosphate + 4-Methyl-5-(2-phosphooxyethyl)thiazole <=> Thiamin monophosphate. 4-Amino-5-hydroxymethyl-2-methylpyrimidine diphosphate + 4-Methyl-5-(2-phosphooxyethyl)thiazole <=> Diphosphate + Thiamin monophosphate (R03223, EC 2.5.1.3). Catalysed by thiamine-phosphate pyrophosphorylase: ZCP4_0933, ZCP4_1706.

GDP-D-Rha4N biosynthesis, Fru-6P => GDP-D-Rha4N (module M01006, partly present):
1) D-Fructose 6-phosphate <=> D-Mannose 6-phosphate. Reaction R00772. No gene is listed for this step.
2) D-Mannose 6-phosphate <=> D-Mannose 1-phosphate (R01818, EC 5.4.2.8). Catalysed by phosphomannomutase: ZCP4_0930.
3) D-Mannose 1-phosphate <=> GDP-mannose. GTP + D-Mannose 1-phosphate <=> Diphosphate + GDP-mannose (R00885, EC 2.7.7.13). Catalysed by mannose-1-phosphate guanylyltransferase: ZCP4_0097.
4) GDP-mannose <=> GDP-4-dehydro-6-deoxy-D-mannose. Reaction R00888 (ZCP4_0103), as in step 1 of module M01018.
5) GDP-4-dehydro-6-deoxy-D-mannose <=> GDP-4-amino-4,6-dideoxy-alpha-D-mannose. Reaction R10460. No gene is listed for this step.

C10-C20 isoprenoid biosynthesis, bacteria (module M00364, partly present):
1) Dimethylallyl diphosphate + Isopentenyl diphosphate <=> Geranyl diphosphate. Dimethylallyl diphosphate + Isopentenyl diphosphate <=> Diphosphate + Geranyl diphosphate (R01658, EC 2.5.1.1). Catalysed by farnesyl diphosphate synthase: ZCP4_0456.
2) Geranyl diphosphate + Isopentenyl diphosphate <=> trans,trans-Farnesyl diphosphate. Geranyl diphosphate + Isopentenyl diphosphate <=> Diphosphate + trans,trans-Farnesyl diphosphate (R02003, EC 2.5.1.10). Catalysed by farnesyl diphosphate synthase: ZCP4_0456.
3) trans,trans-Farnesyl diphosphate + Isopentenyl diphosphate <=> Geranylgeranyl diphosphate. Reaction R02061. No gene is listed for this step.

Methionine degradation (module M00035, partly present):
1) L-Methionine <=> S-Adenosyl-L-methionine. Orthophosphate + Diphosphate + S-Adenosyl-L-methionine <=> ATP + L-Methionine + H2O (R00177, EC 2.5.1.6). Catalysed by S-adenosylmethionine synthetase: ZCP4_0980.
2) S-Adenosyl-L-methionine <=> S-Adenosyl-L-homocysteine. Reaction R04858. No gene is listed for this step.
3) S-Adenosyl-L-homocysteine <=> L-Homocysteine. S-Adenosyl-L-homocysteine + H2O <=> Adenosine + L-Homocysteine (R00192, EC 3.13.2.1). Catalysed by adenosylhomocysteinase: ZCP4_1064.
4) L-Serine + L-Homocysteine <=> L-Cystathionine. Reaction R01290. No gene is listed for this step.

UDP-Glc biosynthesis, Glc => UDP-Glc (module M00549, partly present):
1) alpha-D-Glucose <=> alpha-D-Glucose 6-phosphate. ATP + alpha-D-Glucose <=> ADP + alpha-D-Glucose 6-phosphate (R01786, EC 2.7.1.2). Catalysed by glucokinase: ZCP4_0903.
2) alpha-D-Glucose 6-phosphate <=> D-Glucose 1-phosphate. Reaction R00959. No gene is listed for this step.
3) D-Glucose 1-phosphate <=> UDP-glucose. UTP + D-Glucose 1-phosphate <=> Diphosphate + UDP-glucose (R00289, EC 2.7.7.9). Catalysed by UTP--glucose-1-phosphate uridylyltransferase: ZCP4_1403.

UDP-MurNAc biosynthesis, anhMurNAc => UDP-MurNAc (module M00996, partly present):
1) 1,6-Anhydro-N-acetyl-beta-muramate <=> N-Acetylmuramic acid 6-phosphate. ATP + 1,6-Anhydro-N-acetyl-beta-muramate + H2O <=> ADP + N-Acetylmuramic acid 6-phosphate (R12755, EC 2.7.1.170). Catalysed by anhydro-N-acetylmuramic acid kinase: ZCP4_1518.
2) N-Acetylmuramic acid 6-phosphate <=> N-Acetylmuramate. Reaction R11785. No gene is listed for this step.
3) N-Acetylmuramate <=> N-Acetylmuramic acid alpha-1-phosphate. Reaction R11024. No gene is listed for this step.
